One subsystem of Gut microbiome atlas model msp_0016, a genome-scale metabolic model of Bacteroides plebeius (metagenomic species pangenome msp_0016): 16 reactions.
The model file names no subsystems; reactions are grouped by the subsystem or pathway that their identifiers have in BiGG, VMH, KEGG or MetaCyc, so a group may be only a fragment of its pathway.

1. GTP 7,8-8,9-dihydrolase, EC 3.5.4.16
   H2O + GTP => Formamidopyrimidine nucleoside triphosphate  (cytosol)

2. Formamidopyrimidine nucleoside triphosphate 7,8-8,9-dihydrolase, EC 3.5.4.16
   H2O + Formamidopyrimidine nucleoside triphosphate <=> Formate + H+ + 2,5-Diaminopyrimidine nucleoside triphosphate  (cytosol)

3. GTP 7,8-8,9-dihydrolase, EC 3.5.4.16, 6.-.-.-
   2,5-Diaminopyrimidine nucleoside triphosphate <=> 2,5-Diamino-6-(5'-triphosphoryl-3',4'-trihydroxy-2'-oxopentyl)- amino-4-oxopyrimidine  (cytosol)

4. 2-Amino-4-hydroxy-6-(erythro-1,2,3-trihydroxypropyl), EC 3.5.4.16
   2,5-Diamino-6-(5'-triphosphoryl-3',4'-trihydroxy-2'-oxopentyl)- amino-4-oxopyrimidine => H2O + 7,8-Dihydroneopterin 3'-triphosphate  (cytosol)

5. 2-Amino-4-hydroxy-6-(erythro-1,2,3-trihydroxypropyl), EC 4.2.3.12
   7,8-Dihydroneopterin 3'-triphosphate <=> H+ + Triphosphate + 6-Pyruvoyltetrahydropterin  (cytosol)

6. 2-Amino-4-hydroxy-6-(erythro-1,2,3-trihydroxypropyl), EC 3.1.3.1
   3 H2O + 7,8-Dihydroneopterin 3'-triphosphate => 3 Phosphate + 3 H+ + Dihydroneopterin  (cytosol)

7. 2-Amino-4-hydroxy-6-(D-erythro-1,2,3-trihydroxypropyl)-7,8-, EC 4.1.2.25
   Dihydroneopterin <=> Glycolaldehyde + 6-hydroxymethyl dihydropterin  (cytosol)

8. 2-Amino-4-hydroxy-6-hydroxymethyl-7,8-dihydropteridine:4-, EC 2.5.1.15
   ABEE + 6-hydroxymethyl dihydropterin => H2O + Dihydropteroate  (cytosol)

9. 7,8-dihydropteroate:L-glutamate ligase (ADP-forming), EC 6.3.2.12, 6.3.2.17
   ATP + L-Glutamate + Dihydropteroate => ADP + Phosphate + H+ + Dihydrofolate  (cytosol)

10. ATP:2-amino-4-hydroxy-6-hydroxymethyl-7,8-dihydropteridine, EC 2.7.6.3
   ATP + 6-hydroxymethyl dihydropterin => AMP + 2-Amino-4-hydroxy-6-hydroxymethyl-7-8-dihydropteridinediphosphate  (cytosol)

11. 2-Amino-4-hydroxy-6-hydroxymethyl-7,8-dihydropteridine-, EC 2.5.1.15
   ABEE + 2-Amino-4-hydroxy-6-hydroxymethyl-7-8-dihydropteridinediphosphate => PPi + Dihydropteroate  (cytosol)

12. chorismate:L-glutamine aminotransferase, EC 2.6.1.85
   L-Glutamine + Chorismate => L-Glutamate + ADC  (cytosol)

13. Tetrahydrofolate:L-glutamate gamma-ligase (ADP-forming), EC 6.3.2.17
   ATP + L-Glutamate + Tetrahydrofolate => ADP + Phosphate + H+ + THF-L-glutamate  (cytosol)

14. 4-amino-4-deoxychorismate pyruvate-lyase, EC 4.1.3.38
   ADC => Pyruvate + H+ + ABEE  (cytosol)

15. NADH:6,7-dihydropteridine oxidoreductase, EC 1.5.1.34
   NADH + H+ + Dihydrobiopterin => NAD + Tetrahydrobiopterin  (cytosol)

16. NADPH:6,7-dihydropteridine oxidoreductase, EC 1.5.1.34
   NADPH + H+ + Dihydrobiopterin => NADP + Tetrahydrobiopterin  (cytosol)

Subsystem: Folate biosynthesis